1262993.0 (lanl/friendlyNets): Thiamine metabolism
Organism: Firmicutes bacterium CAG:791
7 reactions and 5 genes.
The model file names no subsystems; reactions are grouped by the subsystem or pathway that their identifiers have in BiGG, VMH, KEGG or MetaCyc, so a group may be only a fragment of its pathway.

reaction | equation | compartment | EC | gene rule | PMID
ATP:4-amino-5-hydroxymethyl-2-methylpyrimidine 5-phosphotransferase | Toxopyrimidine + ATP => 4-Amino-5-phosphomethyl-2-methylpyrimidine + ADP + H+ | cytosol | 2.7.1.49 | CCX66014.1 | -
ATP:4-amino-2-methyl-5-phosphomethylpyrimidine phosphotransferase | ATP + H+ + 4-Amino-5-phosphomethyl-2-methylpyrimidine => ADP + 4-Amino-2-methyl-5-diphosphomethylpyrimidine | cytosol | 2.7.4.7 | CCX66014.1 | -
2-methyl-4-amino-5-hydroxymethylpyrimidine-diphosphate:4-methyl-5-(2-phosphoethyl)-thiazole 2-methyl-4-aminopyridine-5-methenyltransferase | 4-Methyl-5--2-phosphoethyl-thiazole + 4-Amino-2-methyl-5-diphosphomethylpyrimidine => Thiamine phosphate + PPi | cytosol | 2.5.1.3 | CCX66009.1 | -
thiamine-phosphate diphosphorylase | 2-(2-Carboxy-4-methylthiazol-5-yl)ethyl phosphate + 2 H+ + 4-Amino-2-methyl-5-diphosphomethylpyrimidine => CO2 + PPi + Thiamine phosphate | cytosol | 2.5.1.3 | CCX66009.1 | -
ATP:thiamine diphosphotransferase | Thiamin + ATP => TPP + AMP + H+ | cytosol | 2.7.6.2 | CCX66621.1 | -
1-Deoxy-D-xylulose-5-phosphate pyruvate-lyase (carboxylating) | Pyruvate + H+ + Glyceraldehyde3-phosphate => CO2 + 1-deoxy-D-xylulose5-phosphate | cytosol | 2.2.1.7 | CCX65768.1 | -
ATP:4-methyl-5-(2-hydroxyethyl)-thiazole 2-phosphotransferase | 4-Methyl-5--2-hydroxyethyl-thiazole + ATP => ADP + H+ + 4-Methyl-5--2-phosphoethyl-thiazole | cytosol | 2.7.1.50 | CCX66007.1 | -

Genes: CCX66009.1, CCX66014.1, CCX66621.1, CCX65768.1, CCX66007.1